Alanine and aspartate metabolism in Escherichia coli KTE132
Subsystem of AGORA2 Escherichia coli KTE132, a genome-scale metabolic model of Escherichia coli KTE132, version 2.01. It holds 12 reactions and 16 genes.

1. Alanine Racemase, EC 5.1.1.1
   L-alanine <=> D-alanine  (cytosol)
   Genes: 1182716.3.85.peg or 1182716.3.1782.peg

2. D-alanine--D-alanine ligase (EC 6.3.2.4)
   2 D-alanine + ATP => ADP + D-Alanyl-D-alanine + H+ + phosphate  (cytosol)

3. D-Amino acid dehydrogenase, EC 1.4.99.1
   D-alanine + FAD + H2O => FADH2 + Ammonium + Pyruvate  (cytosol)
   Genes: A1YI_RS15660 or WP_001266908.1

4. N-Acetyl-L-Aspartate Amidohydrolase, EC 3.5.1.15
   N-acetyl-L-aspartate(2-) + H2O => Acetate + L-aspartate  (cytosol)
   Genes: A1YI_RS12190

5. Argininosuccinate Synthase, EC 6.3.4.5
   L-aspartate + ATP + L-citrulline => AMP + N(omega)-(L-Arginino)succinate + H+ + Diphosphate  (cytosol)
   Genes: 1182716.3.4244_23.peg

6. Argininosuccinate Lyase, EC 4.3.2.1
   N(omega)-(L-Arginino)succinate <=> L-arginine + Fumarate  (cytosol)
   Genes: 1182716.3.1740_25.peg or 1182716.3.5094_26.peg

7. Asparagine Synthase (Glutamine-Hydrolysing), EC 6.3.5.4
   L-aspartate + ATP + L-glutamine + H2O => AMP + L-asparagine + L-glutamate + H+ + Diphosphate  (cytosol)
   Genes: 1182716.3.1191_11.peg

8. L Aspartate ammonia ligase ADP forming
   L-aspartate + ATP + Ammonium <=> ADP + L-asparagine + H+ + phosphate  (cytosol)
   Genes: A1YI_RS05035

9. L-Asparagine Amidohydrolase / Cyanoamino Acid Metabolism / Nitrogen Metabolism Ec:3.5.1.1 Ec:3.5.1.38
   L-asparagine + H2O => L-aspartate + Ammonium  (cytosol)
   Genes: 1182716.3.2513_16.peg or 1182716.3.3922_15.peg

10. asparagine synthetase, EC 6.3.1.1
   L-aspartate + ATP + Ammonium => AMP + L-asparagine + H+ + Diphosphate  (cytosol)
   Genes: 1182716.3.4882.peg

11. L-aspartase, EC 4.3.1.1
   L-aspartate => Fumarate + Ammonium  (cytosol)
   Genes: WP_000069437.1 or A1YI_RS22875

12. Aspartate Transaminase, EC 2.6.1.1
   2-Oxoglutarate + L-aspartate <=> L-glutamate + Oxaloacetate  (cytosol)
   Genes: 1182716.3.1527.peg